Pathway: Glyoxylate and dicarboxylate metabolism - Francisella tularensis subsp. tularensis TIGB03
KEGG pathway ftg00630
Organism: Francisella tularensis subsp. tularensis TIGB03 (Prokaryotes > Bacteria > other Gammaproteobacteria > Francisella)
Genes are placed on KEGG's reference pathway by orthology. The organism may not use every step.
Class: Metabolism > Carbohydrate metabolism

Glyoxylate cycle (module M00012, partly present):
1) Acetyl-CoA + Oxaloacetate <=> Citrate. Citrate + CoA <=> Acetyl-CoA + H2O + Oxaloacetate (R00351, EC 2.3.3.1). Catalysed by citrate synthase: gltA (FTU_0067).
2) Citrate <=> cis-Aconitate. Citrate <=> cis-Aconitate + H2O (R01325, EC 4.2.1.3). Catalysed by aconitate hydratase: acnA (FTU_0083).
3) cis-Aconitate <=> Isocitrate. Isocitrate <=> cis-Aconitate + H2O (R01900, EC 4.2.1.3). Catalysed by aconitate hydratase: acnA.
4) Isocitrate => Glyoxylate. Reaction R00479. No gene is listed for this step.
5) Acetyl-CoA + Glyoxylate => (S)-Malate. Reaction R00472 or R00473 then R10612. No gene is listed for this step.
6) (S)-Malate <=> Oxaloacetate. (S)-Malate + NAD+ <=> Oxaloacetate + NADH + H+ (R00342, EC 1.1.1.37). Catalysed by malate dehydrogenase: mdh (FTU_0582).

Further reactions:
* 2-Phosphoglycolate => Glycolate. 2-Phosphoglycolate + H2O <=> Glycolate + Orthophosphate (R01334, EC 3.1.3.18). Catalysed by phosphoglycolate phosphatase: gph (FTU_0542).
* Glycine => L-Serine. 5,10-Methylenetetrahydrofolate + Glycine + H2O <=> Tetrahydrofolate + L-Serine (R00945, EC 2.1.2.1). Catalysed by glycine hydroxymethyltransferase: glyA (FTU_1272).
* Glycine => Ammonia. Glycine + Tetrahydrofolate + NAD+ <=> 5,10-Methylenetetrahydrofolate + Ammonia + CO2 + NADH + H+ (R01221, EC 1.4.1.27). Catalysed by glycine cleavage system P protein (glycine dehydrogenase) subunit 1: gcvP1 (FTU_0463); glycine cleavage system P protein (glycine dehydrogenase) subunit 2: gcvP2 (FTU_0464); dihydrolipoyl dehydrogenase: lpd (FTU_1498); glycine cleavage system T protein (aminomethyltransferase): gcvT (FTU_0461); glycine cleavage system H protein: gcvH1 (FTU_0462), gcvH2 (FTU_0852).
* Formate <=> CO2. Formate + NAD+ <=> H+ + CO2 + NADH (R00519, EC 1.17.1.9). Catalysed by formate dehydrogenase: fdh (FTU_1702).
* L-Glutamate => L-Glutamine. ATP + L-Glutamate + Ammonia <=> ADP + Orthophosphate + L-Glutamine (R00253, EC 6.3.1.2). Catalysed by glutamine synthetase: glnA (FTU_0185).

Modules complete in this genome:
* Glycine cleavage system (M00621)
